Cardiolipin Biosynthesis CL(i-12:0/i-12:0/i-21:0/25:0) (SMP0554690)

Organism: Bos taurus
Category: Metabolite Pathway / Metabolic
Propagated by homology from SMP0376581

Summary
Cardiolipin (CL) is an important component of the inner mitochondrial membrane where it constitutes about 20% of the total lipid composition. It is essential for the optimal function of numerous enzymes that are involved in mitochondrial energy metabolism (Wikipedia). Cardiolipin biosynthesis occurs mainly in the mitochondria, but there also exists an alternative synthesis route for CDP-diacylglycerol that takes place in the endoplasmic reticulum. This second route may supplement this pathway. All membrane-localized enzymes are coloured dark green in the image. First, dihydroxyacetone phosphate (or glycerone phosphate) from glycolysis is used by the cytosolic enzyme glycerol-3-phosphate dehydrogenase [NAD(+)] to synthesize sn-glycerol 3-phosphate. Second, the mitochondrial outer membrane enzyme glycerol-3-phosphate acyltransferase esterifies an acyl-group to the sn-1 position of sn-glycerol 3-phosphate to form 1-acyl-sn-glycerol 3-phosphate (lysophosphatidic acid or LPA). Third, the enzyme 1-acyl-sn-glycerol-3-phosphate acyltransferase converts LPA into phosphatidic acid (PA or 1,2-diacyl-sn-glycerol 3-phosphate) by esterifying an acyl-group to the sn-2 position of the glycerol backbone. PA is then transferred to the inner mitochondrial membrane to continue cardiolipin synthesis. Fourth, magnesium-dependent phosphatidate cytidylyltransferase catalyzes the conversion of PA into CDP-diacylglycerol. Fifth, CDP-diacylglycerol--glycerol-3-phosphate 3-phosphatidyltransferase synthesizes phosphatidylglycerophosphate (PGP). Sixth, phosphatidylglycerophosphatase and protein-tyrosine phosphatase dephosphorylates PGP to form phosphatidylglycerol (PG). Last, cardiolipin synthase catalyzes the synthesis of cardiolipin by transferring a phosphatidyl group from a second CDP-diacylglycerol to PG. It requires a divalent metal cation cofactor.

Proteins
Glycerol-3-phosphate dehydrogenase [NAD(+)], cytoplasmic (GPD1, Q5EA88); Glycerol-3-phosphate dehydrogenase [NAD(+)], cytoplasmic (GPD1, Q2HJE6); Phosphatidate cytidylyltransferase 2 (CDS2, A0JNC1); CDP-diacylglycerol--glycerol-3-phosphate 3-phosphatidyltransferase, mitochondrial (PGS1, Q2KJ28); Glycerol-3-phosphate acyltransferase; 1-Acyl-sn-glycerol-3-phosphate acyltransferase epsilon; Phosphatidylglycerophosphatase and protein-tyrosine phosphatase 1; Cardiolipin synthase

Genes in the diagram
GPAM, AGPAT4, PTPMT1, CRLS1

Metabolites
CDP-DG(i-12:0/i-12:0); Coenzyme A; Cytidine monophosphate; Cytidine triphosphate; Dihydroxyacetone phosphate; Glycerol 3-phosphate; Hydrogen Ion; Isododecanoyl-CoA; LysoPA(i-12:0/0:0); NAD; NADH; PA(i-12:0/i-12:0); PG(16:0/16:0); PGP(i-12:0/i-12:0); Phosphate; Pyrophosphate; Water

Reactions among these elements
1. Dihydroxyacetone phosphate + NADH => Glycerol 3-phosphate + NAD; catalyst: Glycerol-3-phosphate dehydrogenase [NAD(+)], cytoplasmic (GPD1)
2. Isododecanoyl-CoA + Glycerol 3-phosphate => Coenzyme A + LysoPA(i-12:0/0:0); catalyst: Glycerol-3-phosphate acyltransferase
3. LysoPA(i-12:0/0:0) + Isododecanoyl-CoA => PA(i-12:0/i-12:0) + Coenzyme A; catalyst: 1-Acyl-sn-glycerol-3-phosphate acyltransferase epsilon
4. Cytidine triphosphate + PA(i-12:0/i-12:0) => Pyrophosphate + CDP-DG(i-12:0/i-12:0); catalyst: Phosphatidate cytidylyltransferase 2
5. CDP-DG(i-12:0/i-12:0) + Glycerol 3-phosphate => PGP(i-12:0/i-12:0) + Cytidine monophosphate; catalyst: CDP-diacylglycerol--glycerol-3-phosphate 3-phosphatidyltransferase, mitochondrial

References
PMID 16305752, PMID 16276094, PMID 19393038